One subsystem of Listeria_monocytogenes_J0161_SEED_model (yw595/SEED), a genome-scale metabolic model of Listeria monocytogenes J0161: 25 reactions and 16 genes.

1. P1,P4-Bis(5'-nucleosyl)-tetraphosphate nucleotidohydrolase, EC 3.6.1.17
   H2O + UppppU -> UTP + UMP  (cytosol)
   Genes: peg.2756

2. UTP:ammonia ligase(ADP-forming), EC 6.3.4.2
   ATP + NH3 + UTP <-> ADP + Phosphate + CTP + 2 H+  (cytosol)
   Genes: peg.924

3. ATP:nucleoside-diphosphate phosphatransferase, EC 2.7.4.6
   ATP + CDP <-> ADP + CTP  (cytosol)
   Genes: peg.138

4. UTP:ammonia ligase(ADP-forming), EC 6.3.4.2
   H2O + ATP + L-Glutamine + UTP -> ADP + Phosphate + L-Glutamate + CTP + 2 H+  (cytosol)
   Genes: peg.924

5. ATP:nucleoside-diphosphate phosphatransferase, EC 2.7.4.6
   ATP + UDP <-> ADP + UTP  (cytosol)
   Genes: peg.138

6. Uridine 5'-monophosphate phosphohydrolase, EC 3.1.3.5
   H2O + UMP -> Phosphate + H+ + Uridine  (cytosol)
   Genes: peg.1415

7. ATP:CMP phosphotransferase, EC 2.7.4.14, 2.7.4.25
   ATP + CMP <-> ADP + CDP  (cytosol)
   Genes: peg.148

8. ATP:nucleoside-diphosphate phosphatransferase, EC 2.7.4.6
   ATP + IDP <-> ADP + ITP  (cytosol)
   Genes: peg.138

9. 2'-Deoxycytidine 5'-monophosphate phosphohydrolase, EC 3.1.3.5
   H2O + dCMP -> Phosphate + H+ + Deoxycytidine  (cytosol)
   Genes: peg.1415

10. Deoxycytidine aminohydrolase, EC 3.5.4.5
   H2O + H+ + Deoxycytidine -> NH3 + Deoxyuridine  (cytosol)
   Genes: peg.1209

11. ATP:deoxyuridine 5'-phosphotransferase, EC 2.7.1.21
   ATP + Deoxyuridine <-> ADP + dUMP  (cytosol)
   Genes: peg.2569

12. 5,10-Methylenetetrahydrofolate:dUMP C-methyltransferase, EC 2.1.1.45
   5-10-Methylenetetrahydrofolate + dUMP -> dTMP + Dihydrofolate  (cytosol)
   Genes: peg.79

13. ATP:dTMP phosphotransferase, EC 2.7.4.9
   ATP + dTMP <-> ADP + dTDP  (cytosol)
   Genes: peg.703

14. ATP:nucleoside-diphosphate phosphatransferase, EC 2.7.4.6
   ATP + dTDP <-> ADP + TTP  (cytosol)
   Genes: peg.138

15. ATP:thymidine 5'-phosphotransferase, EC 2.7.1.21
   ATP + Thymidine <-> ADP + dTMP  (cytosol)
   Genes: peg.2569

16. Thymidylate 5'-phosphohydrolase, EC 3.1.3.5
   H2O + dTMP -> Phosphate + H+ + Thymidine  (cytosol)
   Genes: peg.1415

17. deoxyuridine:orthophosphate 2-deoxy-D-ribosyltransferase, EC 2.4.2.1
   Phosphate + H+ + Deoxyuridine <-> Uracil + deoxyribose-1-phosphate  (cytosol)
   Genes: (peg.162) or (peg.202) or (peg.61)

18. UMP:pyrophosphate phosphoribosyltransferase, EC 2.4.2.9
   Uracil + PRPP -> PPi + UMP  (cytosol)
   Genes: peg.43

19. TRDR, EC 1.8.1.9
   NADPH + H+ + trdox <-> NADP + trdrd  (cytosol)
   Genes: (peg.1494) or (peg.170) or (peg.2636)

20. ATP:CMP phosphotransferase, EC 2.7.4.14, 2.7.4.25
   ATP + dCMP <-> ADP + dCDP  (cytosol)
   Genes: peg.148

21. ATP:nucleoside-diphosphate phosphatransferase, EC 2.7.4.6
   ATP + dCDP <-> ADP + dCTP  (cytosol)
   Genes: peg.138

22. ATP:nucleoside-diphosphate phosphatransferase, EC 2.7.4.6
   ATP + dUDP <-> ADP + dUTP  (cytosol)
   Genes: peg.138

23. Cytidine-5'-monophosphate phosphohydrolase, EC 3.1.3.5
   H2O + CMP -> Phosphate + H+ + Cytidine  (cytosol)
   Genes: peg.1415

24. Cytidine:orthophosphate alpha-D-ribosyltransferase, EC 2.4.2.2
   Phosphate + H+ + Cytidine <-> Cytosine + Ribose 1-phosphate  (cytosol)
   Genes: peg.202

25. Cytidine aminohydrolase, EC 3.5.4.5
   H2O + H+ + Cytidine -> NH3 + Uridine  (cytosol)
   Genes: peg.1209

Subsystem: pyrimidine conversions